Organism: Mus musculus
Category: Metabolite Pathway / Metabolic
Propagated by homology from SMP0020786

Reactions
1. NADH + Dihydroxyacetone phosphate + Hydrogen Ion => NAD + Glycerol 3-phosphate; catalyst: Glycerol-3-phosphate dehydrogenase [NAD(+)], cytoplasmic (Gpd1)
2. Myristoleoyl-CoA + Glycerol 3-phosphate => Coenzyme A + LPA(14:1(9Z)/0:0); catalyst: Glycerol-3-phosphate acyltransferase 1, mitochondrial (Gpam)
3. Transport: LPA(14:1(9Z)/0:0) [Mitochondrial Outer Membrane] => LPA(14:1(9Z)/0:0) [Endoplasmic Reticulum Membrane]
4. Myristoleoyl-CoA + LPA(14:1(9Z)/0:0) => Coenzyme A + PA(14:1(9Z)/14:1(9Z)); catalyst: 1-acyl-sn-glycerol-3-phosphate acyltransferase beta (Agpat2)
5. Water + PA(14:1(9Z)/14:1(9Z)) => DG(14:1(9Z)/14:1(9Z)/0:0) + Phosphate; catalyst: Phosphatidate phosphatase LPIN1 (Lpin1)
6. Nervonoyl-CoA + DG(14:1(9Z)/14:1(9Z)/0:0) => Coenzyme A + TG(14:1(9Z)/14:1(9Z)/24:1(15Z)); catalyst: Diacylglycerol O-acyltransferase 1 (Dgat1)

Linked pathways
Glycolysis via Dihydroxyacetone phosphate

Proteins
Diacylglycerol O-acyltransferase 1 (Dgat1, Q9Z2A7); Glycerol-3-phosphate acyltransferase 1, mitochondrial (Gpam, Q61586); Phosphatidate phosphatase LPIN1 (Lpin1, Q91ZP3); 1-acyl-sn-glycerol-3-phosphate acyltransferase beta (Agpat2, Q8K3K7); Glycerol-3-phosphate dehydrogenase [NAD(+)], cytoplasmic (Gpd1, P13707)

Metabolites
Coenzyme A; DG(14:1(9Z)/14:1(9Z)/0:0); Dihydroxyacetone phosphate; Glycerol 3-phosphate; Hydrogen Ion; LPA(14:1(9Z)/0:0); Myristoleoyl-CoA; NAD; NADH; Nervonoyl-CoA; PA(14:1(9Z)/14:1(9Z)); Phosphate; TG(14:1(9Z)/14:1(9Z)/24:1(15Z)); Water

Summary
A triglyceride (TG, triacylglycerol, TAG, or triacylglyceride) is an ester derived from glycerol and three fatty acids. Triglycerides are the main constituents of body fat in humans and other animals, as well as vegetable fat. They are also present in the blood to enable the bidirectional transference of adipose fat and blood glucose from the liver, and are a major component of human skin oils (Wikipedia). De novo biosynthesis of triglycerides is also known as the phosphatidic acid pathway, and it is mainly associated with the liver and adipose tissue. All membrane-localized enzymes are coloured dark green in the image. First, dihydroxyacetone phosphate (or glycerone phosphate) from glycolysis is used by the cytosolic enzyme glycerol-3-phosphate dehydrogenase [NAD(+)] to synthesize sn-glycerol 3-phosphate. Second, the mitochondrial outer membrane enzyme glycerol-3-phosphate acyltransferase esterifies an acyl-group to the sn-1 position of sn-glycerol 3-phosphate to form 1-acyl-sn-glycerol 3-phosphate (lysophosphatidic acid or LPA). The next three steps are localized to the endoplasmic reticulum membrane. The enzyme 1-acyl-sn-glycerol-3-phosphate acyltransferase converts LPA into phosphatidic acid (1,2-diacyl-sn-glycerol 3-phosphate) by esterifying an acyl-group to the sn-2 position of the glycerol backbone. Next, magnesium-dependent phosphatidate phosphatase catalyzes the conversion of phosphatidic acid into diacylglycerol. Last, the enzyme diacylglycerol O-acyltransferase synthesizes triacylglycerol from diacylglycerol and a fatty acyl-CoA.

References
PMID 8944226, PMID 3027100, PMID 3755721, PMID 3015943, PMID 11792863, PMID 11138012, PMID 16141072

Pathway: De Novo Triacylglycerol Biosynthesis TG(14:1(9Z)/14:1(9Z)/24:1(15Z)) (SMP0064364, PW065374)